Shewanella_sp__A9_bc55__testmultiplegenomes_RAST_fbamodel_SEED_model (TheMEMOLab/SalmonMicrobialGenomeAtlas_SMGA): Pantothenate and CoA biosynthesis
Organism: Shewanella sp.
13 reactions and 11 genes.
The model file names no subsystems; reactions are grouped by the subsystem or pathway that their identifiers have in BiGG, VMH, KEGG or MetaCyc, so a group may be only a fragment of its pathway.

- ATP + PAN → ADP + H+ + 4-phosphopantothenate in the cytosol_0. ATP:pantothenate 4'-phosphotransferase (EC 2.7.1.33), encoded by Shewanella_sp._A9_bc55__testmultiplegenomes.RAST.CDS.3008.
- CTP + L-Cysteine + 4-phosphopantothenate → PPi + CMP + 2 H+ + (R)-4'-Phosphopantothenoyl-L-cysteine in the cytosol_0. 4 Phosphopantothenate L cysteine ligase (EC 6.3.2.5), encoded by Shewanella_sp._A9_bc55__testmultiplegenomes.RAST.CDS.2687.
- H+ + (R)-4'-Phosphopantothenoyl-L-cysteine → CO2 + Phosphopantetheine in the cytosol_0. N-[(R)-4'-Phosphopantothenoyl]-L-cysteine carboxy-lyase (EC 4.1.1.36), encoded by Shewanella_sp._A9_bc55__testmultiplegenomes.RAST.CDS.2687.
- ATP + Phosphopantetheine → PPi + Dephospho-CoA in the cytosol_0. ATP:pantetheine-4'-phosphate adenylyltransferase (EC 2.7.7.3), encoded by Shewanella_sp._A9_bc55__testmultiplegenomes.RAST.CDS.3199.
- ATP + Dephospho-CoA → ADP + CoA + H+ in the cytosol_0. ATP:dephospho-CoA 3'-phosphotransferase (EC 2.7.1.24), encoded by Shewanella_sp._A9_bc55__testmultiplegenomes.RAST.CDS.3395.
- ATP + L-Cysteine + 4-phosphopantothenate → PPi + AMP + 2 H+ + (R)-4'-Phosphopantothenoyl-L-cysteine in the cytosol_0. 4 Phosphopantothenate L cysteine ligase (EC 6.3.2.5, 6.3.2.51), encoded by Shewanella_sp._A9_bc55__testmultiplegenomes.RAST.CDS.2687.
- NADP + Pantoate ⇌ NADPH + H+ + 2-Dehydropantoate in the cytosol_0. Pantoate NADP plus 2 oxidoreductase (EC 1.1.1.169), encoded by Shewanella_sp._A9_bc55__testmultiplegenomes.RAST.CDS.1738.
- H2O + 3-Methyl-2-oxobutanoate + 5-10-Methylenetetrahydrofolate ⇌ Tetrahydrofolate + 2-Dehydropantoate in the cytosol_0. 5 10 Methylenetetrahydrofolate 3 methyl 2 oxobutanoate hydroxymethyltransferase (EC 2.1.2.11), encoded by Shewanella_sp._A9_bc55__testmultiplegenomes.RAST.CDS.3670.
- ATP + Pantetheine → ADP + H+ + Phosphopantetheine in the cytosol_0. ATP:pantothenate 4'-phosphotransferase (EC 2.7.1.33, 2.7.1.34), encoded by Shewanella_sp._A9_bc55__testmultiplegenomes.RAST.CDS.3008.
- NADPH + H+ + ALCTT ⇌ NADP + 2,3-Dihydroxy-isovalerate in the cytosol_0. 2,3-Dihydroxy-3-methylbutanoate:NADP+ oxidoreductase (isomerizing) (EC 1.1.1.86), encoded by Shewanella_sp._A9_bc55__testmultiplegenomes.RAST.CDS.2519.
- 2,3-Dihydroxy-isovalerate → H2O + 3-Methyl-2-oxobutanoate in the cytosol_0. 2,3-Dihydroxy-3-methylbutanoate hydro-lyase (EC 4.2.1.9), encoded by Shewanella_sp._A9_bc55__testmultiplegenomes.RAST.CDS.2514 or Shewanella_sp._A9_bc55__testmultiplegenomes.RAST.CDS.2515.
- H2O + ACP → 2 H+ + Phosphopantetheine + apo-ACP in the cytosol_0. [Acyl-carrier-protein] 4'-pantetheine-phosphohydrolase (EC 3.1.4.14), encoded by Shewanella_sp._A9_bc55__testmultiplegenomes.RAST.CDS.4718.
- CoA + apo-ACP ⇌ Adenosine 3-5-bisphosphate + ACP in the cytosol_0. CoA:apo-[acyl-carrier-protein] pantetheinephosphotransferase (EC 2.7.8.-, 2.7.8.7), encoded by Shewanella_sp._A9_bc55__testmultiplegenomes.RAST.CDS.4176.

Genes: Shewanella_sp._A9_bc55__testmultiplegenomes.RAST.CDS.2687, Shewanella_sp._A9_bc55__testmultiplegenomes.RAST.CDS.2514, Shewanella_sp._A9_bc55__testmultiplegenomes.RAST.CDS.2515, Shewanella_sp._A9_bc55__testmultiplegenomes.RAST.CDS.3395, Shewanella_sp._A9_bc55__testmultiplegenomes.RAST.CDS.3199, Shewanella_sp._A9_bc55__testmultiplegenomes.RAST.CDS.4718, Shewanella_sp._A9_bc55__testmultiplegenomes.RAST.CDS.4176, Shewanella_sp._A9_bc55__testmultiplegenomes.RAST.CDS.3008, Shewanella_sp._A9_bc55__testmultiplegenomes.RAST.CDS.1738, Shewanella_sp._A9_bc55__testmultiplegenomes.RAST.CDS.3670, Shewanella_sp._A9_bc55__testmultiplegenomes.RAST.CDS.2519